One subsystem of AGORA2 Escherichia coli P0304816 2, a genome-scale metabolic model of Escherichia coli P0304816 2, version 2.01: 24 reactions and 35 genes.

- Acetaldehyde + Coenzyme A + Nicotinamide adenine dinucleotide ⇌ Acetyl-CoA + proton + Nicotinamide adenine dinucleotide - reduced in the cytosol. acetaldehyde dehydrogenase (acetylating) (EC 1.2.1.10), encoded by ECP03048162_RS15315 or ECP03048162_RS09245. MetaNetX MNXR353.
- Acetyl-CoA + Carboxybiotin-carboxyl-carrier protein → Holocarboxylase (biotin covalent bound to Lys residue of apoC) + Malonyl-CoA in the cytosol. Acetyl-CoA:carbon-dioxide ligase (ADP-forming) (EC 6.4.1.2), encoded by ECP03048162_RS02940 and ECP03048162_RS14705. MetaNetX MNXR48676.
- Acetyl-CoA + Carbon dioxide + Reduced ferredoxin ⇌ Coenzyme A + Oxidized ferredoxin + proton + Pyruvate in the cytosol. Pyruvate-flavodoxin oxidoreductase (EC 1.2.7.-) (EC 1.2.7.1), encoded by ECP03048162_RS12075. MetaNetX MNXR84837.
- D-lactate + Nicotinamide adenine dinucleotide ⇌ proton + Nicotinamide adenine dinucleotide - reduced + Pyruvate in the cytosol. D-Lactate Dehydrogenase (EC 1.1.1.28), encoded by ECP03048162_RS13805 or ECP03048162_RS12060. Rhea 16372; KEGG R00704; MetaNetX MNXR101037.
- Coenzyme A + Pyruvate → Acetyl-CoA + Formate in the cytosol. pyruvate formate lyase (EC 2.3.1.54), encoded by (ECP03048162_RS06620 or ECP03048162_RS23645 or ECP03048162_RS19530) or (ECP03048162_RS07055 or ECP03048162_RS06625 or ECP03048162_RS23650). MetaNetX MNXR4175.
- Acetyl-CoA + hydrogenphosphate ⇌ Acetyl phosphate + Coenzyme A in the cytosol. phosphotransacetylase (EC 2.3.1.8), encoded by ECP03048162_RS14610. MetaNetX MNXR4502.
- Acetate + ATP ⇌ Acetyl phosphate + ADP in the cytosol. acetate kinase (EC 2.7.2.1), encoded by ECP03048162_RS19535 or ECP03048162_RS14605. MetaNetX MNXR390.
- Acetyl phosphate + Water → Acetate + proton + hydrogenphosphate in the cytosol. acylphosphatase (2) (EC 3.6.1.7), encoded by ECP03048162_RS07400. MetaNetX MNXR461.
- Formate + proton → Carbon dioxide + Hydrogen in the cytosol. Formate-hydrogen lyase (EC 1.2.1.2, 1.12.1.2), no gene assigned. MetaNetX MNXR68996.
- Water + Pyruvate + Ubiquinone-8 → Acetate + Carbon dioxide + Ubiquinol-8 in the cytosol. pyruvate oxidase (EC 1.2.2.2), encoded by ECP03048162_RS06895. MetaNetX MNXR55841.
- Carbon dioxide + Nicotinamide adenine dinucleotide - reduced + Succinyl-CoA → 2-Oxoglutarate + Coenzyme A + Nicotinamide adenine dinucleotide in the cytosol. 2-Oxogluterate synthase (EC 1.2.4.2, 1.8.1.4, 2.3.1.61), encoded by ECP03048162_RS05880 or ECP03048162_RS05885. MetaNetX MNXR595.
- D-Glyceraldehyde + proton + Nicotinamide adenine dinucleotide - reduced ⇌ Glycerol + Nicotinamide adenine dinucleotide in the cytosol. alcohol dehydrogenase (glycerol) (EC 1.1.1.1), encoded by ECP03048162_RS21725 or ECP03048162_RS09245 or ECP03048162_RS04085 or ECP03048162_RS28700 or ECP03048162_RS10210. MetaNetX MNXR68334.
- Water + (S)-lactaldehyde + Nicotinamide adenine dinucleotide → 2 proton + L-lactate + Nicotinamide adenine dinucleotide - reduced in the cytosol. Lactaldehyde Dehydrogenase (EC 1.2.1.22), encoded by ECP03048162_RS21720 or ECP03048162_RS11910. Rhea 14280; KEGG R01446; MetaNetX MNXR101018.
- 2 Ferricytochrome c + L-lactate → 2 Ferrocytochrome C + 2 proton + Pyruvate in the cytosol. L-Lactate dehydrogenase, irreversible, encoded by ECP03048162_RS21835.
- L-lactate + Ubiquinone-8 → Pyruvate + Ubiquinol-8 in the cytosol. L-Lactate dehydrogenase (ubiquinone) (EC 1.1.2.3), encoded by ECP03048162_RS21835. MetaNetX MNXR55668.
- L-lactate + Menaquinone 8 → Menaquinol 8 + Pyruvate in the cytosol. L-Lactate dehydrogenase (menaquinone) (EC 1.1.2.3), encoded by ECP03048162_RS21835. MetaNetX MNXR69304.
- L-malate + Nicotinamide adenine dinucleotide phosphate → Carbon dioxide + Nicotinamide adenine dinucleotide phosphate - reduced + Pyruvate in the cytosol. Malic Enzyme (NADP) (EC 1.1.1.40), encoded by ECP03048162_RS15355. Rhea 18256; KEGG R00216; MetaNetX MNXR101443.
- proton + Oxaloacetate + hydrogenphosphate ⇌ Carbon dioxide + Water + Phosphoenolpyruvate in the cytosol. phosphoenolpyruvate carboxylase, reversible (EC 4.1.1.31), encoded by ECP03048162_RS23670. MetaNetX MNXR4381.
- glycerone + Phosphoenolpyruvate → Dihydroxyacetone phosphate + Pyruvate in the cytosol. Dihydroxyacetone phosphotransferase (EC 2.7.1.121), encoded by ECP03048162_RS09025 or ECP03048162_RS09025 or ECP03048162_RS09025 or ECP03048162_RS09030 or ECP03048162_RS09025 or ECP03048162_RS09035. MetaNetX MNXR1539.
- Dihydroxyacetone phosphate → methylglyoxal + hydrogenphosphate in the cytosol. Methylglyoxal Synthase (EC 4.2.3.3), encoded by ECP03048162_RS07370. Rhea 17940; KEGG R01016; MetaNetX MNXR101551.
- Reduced glutathione + methylglyoxal → (R)-S-lactoylglutathionate(1-) in the cytosol. Lactoylglutathione Lyase (EC 4.4.1.5), encoded by ECP03048162_RS11055. Rhea 19072; KEGG R02530; MetaNetX MNXR100355.
- Water + (R)-S-lactoylglutathionate(1-) → Reduced glutathione + proton + D-lactate in the cytosol. Hydroxyacylglutathione Hydrolase (EC 3.1.2.6), encoded by ECP03048162_RS03160. Rhea 25248; KEGG R01736; MetaNetX MNXR100353.
- 2 Ferricytochrome c + D-lactate → 2 Ferrocytochrome C + 2 proton + Pyruvate in the cytosol. D-Lactate dehydrogenase irreversible (EC 1.1.2.4, 1.1.2.5), encoded by ECP03048162_RS13805 or ECP03048162_RS12060. MetaNetX MNXR68632.
- D-lactate + Ubiquinone-8 → Pyruvate + Ubiquinol-8 in the cytosol. D-lactate dehydrogenase (EC 1.1.2.4), encoded by ECP03048162_RS12060 or ECP03048162_RS13805. MetaNetX MNXR69308.

Genes: ECP03048162_RS15315, ECP03048162_RS09245, ECP03048162_RS02940, ECP03048162_RS14705, ECP03048162_RS19535, ECP03048162_RS14605, ECP03048162_RS07400, ECP03048162_RS05880, ECP03048162_RS05885, ECP03048162_RS21725, ECP03048162_RS04085, ECP03048162_RS28700, ECP03048162_RS10210, ECP03048162_RS09025, ECP03048162_RS09030, ECP03048162_RS09035, ECP03048162_RS13805, ECP03048162_RS12060, ECP03048162_RS03160, ECP03048162_RS21720, ECP03048162_RS11910, ECP03048162_RS11055, ECP03048162_RS21835, ECP03048162_RS15355, ECP03048162_RS07370, ECP03048162_RS06620, ECP03048162_RS23645, ECP03048162_RS19530, ECP03048162_RS07055, ECP03048162_RS06625, ECP03048162_RS23650, ECP03048162_RS12075, ECP03048162_RS06895, ECP03048162_RS23670, ECP03048162_RS14610

Subsystem: Pyruvate metabolism